One subsystem of AGORA2 Escherichia coli KTE117, a genome-scale metabolic model of Escherichia coli KTE117, version 2.01: 3 reactions and 1 gene.

- 3-Fluorocyclohexadiene-cis,cis-1,2-diol-1-carboxylate + NAD+ => 3-Fluorocatechol + CO2 + NADH in the cytosol. 3-fluorocyclohexadiene-cis,cis-1,2-diol-1-carboxylate:NAD+oxidoreductase (decarboxylating), encoded by WP_000347633.1.
- 4-Fluorocyclohexadiene-cis,cis-1,2-diol-1-carboxylate + NAD+ <=> 4-Fluorocatechol + CO2 + NADH in the cytosol. 4-fluorocyclohexadiene-cis,cis-1,2-diol-1-carboxylate:NAD+oxidoreductase (decarboxylating), encoded by WP_000347633.1.
- 5-Fluorocyclohexadiene-cis,cis-1,2-diol-1-carboxylate + NAD+ <=> 4-Fluorocatechol + CO2 + NADH in the cytosol. 5-Fluorocyclohexadiene-cis,cis-1,2-diol-1-carboxylate:NAD+oxidoreductase (decarboxylating), encoded by WP_000347633.1.

Subsystem: Fluorobenzoate degradation